One subsystem of AGORA 1.03 Ochrobactrum intermedium LMG 3301, a genome-scale metabolic model of Ochrobactrum intermedium LMG 3301: 5 reactions and 6 genes.

1. protocatechuate 3,4-dioxygenase
   Protocatechuate + O2 ⇌ 3-Carboxy-cis,cis-muconate + 2 H+  (cytosol)
   Genes: g.2725.peg.2079 or g.2725.peg.2670

2. 2-Carboxy-2,5-dihydro-5-oxofuran-2-acetate lyase (decyclizing)
   2-Carboxy-2,5-dihydro-5-oxofuran-2-acetate ⇌ 3-Carboxy-cis,cis-muconate + H+  (cytosol)
   Genes: g.2725.peg.2440

3. 4-carboxymuconolactone decarboxylase, EC 4.1.1.44
   2-Carboxy-2,5-dihydro-5-oxofuran-2-acetate + H+ → 5-Oxo-4,5-dihydrofuran-2-acetate + CO2  (cytosol)
   Genes: g.2725.peg.2305

4. 3-oxoadipate enol-lactone hydrolase, EC 3.1.1.24
   5-Oxo-4,5-dihydrofuran-2-acetate + H2O → 3-Oxoadipate + H+  (cytosol)
   Genes: g.2725.peg.2991

5. muconate cycloisomerase, EC 5.5.1.1
   cis,cis-Muconate + H+ ⇌ mucolactone  (cytosol)
   Genes: g.2725.peg.710

Subsystem: Benzoate degradation